Amino Acid Metabolism in an organism or community that the file does not name
Subsystem of GCF_964251295.1 (pascalaldo/bigg_models_data), a genome-scale metabolic model of an organism or community that the file does not name. It holds 28 reactions and 6 genes.
The model file names no subsystems; reactions are grouped by the subsystem or pathway that their identifiers have in BiGG, VMH, KEGG or MetaCyc, so a group may be only a fragment of its pathway.

- Gly asn L + H2O <-> L-Asparagine + Glycine in the cytosol. Aminopeptidase, encoded by CLOINNGCF_964251295_18520.
- Gly asp L + H2O <-> L-Aspartate + Glycine in the cytosol. Aminopeptidase, encoded by CLOINNGCF_964251295_18520.
- Ala L asp L + H2O <-> L-Alanine + L-Aspartate in the cytosol. Aminopeptidase, encoded by CLOINNGCF_964251295_18520.
- L-Alanine + H2O + NAD+ -> H+ + NADH + Ammonium + Pyruvate in the cytosol. L-alanine dehydrogenase (EC 1.4.1.1), encoded by CLOINNGCF_964251295_20250.
- Ala-Gln + H2O <-> L-Alanine + L-Glutamine in the cytosol. Aminopeptidase, encoded by CLOINNGCF_964251295_18520.
- H2O + H+ + Met L ala L C8H16N2O3S <-> L-Alanine + L-Methionine in the cytosol. Aminopeptidase, encoded by CLOINNGCF_964251295_18520.
- Ala-L-Thr-L + H2O <-> L-Alanine + L-Threonine in the cytosol. Aminopeptidase, encoded by CLOINNGCF_964251295_18520.
- L-alanylglycine + H2O <-> L-Alanine + Glycine in the cytosol. Aminopeptidase, encoded by CLOINNGCF_964251295_18520.
- Ala L glu L + H2O <-> L-Alanine + L-Glutamate in the cytosol. Aminopeptidase, encoded by CLOINNGCF_964251295_18520.
- Ala-Leu + H2O <-> L-Alanine + L-Leucine in the cytosol. Aminopeptidase, encoded by CLOINNGCF_964251295_18520.
- Ala-His + H2O <-> L-Alanine + L-Histidine in the cytosol. Aminopeptidase, encoded by CLOINNGCF_964251295_18520.
- Gly-Leu + H2O <-> Glycine + L-Leucine + H+ in the cytosol. Gly-Leu aminopeptidase, encoded by CLOINNGCF_964251295_18520.
- Gly-Gln + H2O <-> L-Glutamine + Glycine in the cytosol. Aminopeptidase, encoded by CLOINNGCF_964251295_18520.
- 2 ATP + L-Glutamine + H2O + Bicarbonate -> 2 ADP + Carbamoyl phosphate + L-Glutamate + 2 H+ + Phosphate in the cytosol. Carbamoyl-phosphate synthase (glutamine-hydrolysing), encoded by CLOINNGCF_964251295_08965 and CLOINNGCF_964251295_09000.
- Gly glu L + H2O <-> L-Glutamate + Glycine in the cytosol. Aminopeptidase, encoded by CLOINNGCF_964251295_18520.
- N2-Acetyl-L-ornithine + L-Glutamate <-> N-Acetyl-L-glutamate + Ornithine in the cytosol. Ornithine transacetylase (EC 2.3.1.35), encoded by CLOINNGCF_964251295_08190.
- Gly-Met + H2O <-> Glycine + L-Methionine in the cytosol. Aminopeptidase, encoded by CLOINNGCF_964251295_18520.
- Gly-Cys + H2O <-> L-Cysteine + Glycine + H+ in the cytosol. Gly-Cys aminopeptidase, encoded by CLOINNGCF_964251295_18520.
- Gly-Phe + H2O <-> Glycine + L-Phenylalanine + H+ in the cytosol. Gly-Phe aminopeptidase, encoded by CLOINNGCF_964251295_18520.
- Gly-Tyr + H2O <-> Glycine + L-Tyrosine + H+ in the cytosol. Gly-Try aminopeptidase, encoded by CLOINNGCF_964251295_18520.
- H2O + L-Threonine O-3-phosphate <-> Phosphate + L-Threonine in the cytosol. Phospho-threonine phosphatase, encoded by CLOINNGCF_964251295_16205.
- L-Arogenate + Oxaloacetate <-> L-Aspartate + Prephenate + H+ in the cytosol. L-Aspartate 2-oxoglutarate aminotransferase, no gene assigned.
- Gly pro L C7H12N2O3 + H2O -> Glycine + H+ + L-Proline in the cytosol. Aminopeptidase, encoded by CLOINNGCF_964251295_18520.
- H2O + Proline-histidine-glutamine tripeptide -> L-Glutamate + L-Histidine + L-Proline in the cytosol. Aminopeptidase, encoded by CLOINNGCF_964251295_18520.
- H2O + Lysine-glutamine-glycine tripeptide -> L-Glutamate + Glycine + L-Lysine in the cytosol. Aminopeptidase, encoded by CLOINNGCF_964251295_18520.
- Glycine-glycine-glutamine tripeptide + H2O -> L-Glutamine + 2 Glycine in the cytosol. Aminopeptidase, encoded by CLOINNGCF_964251295_18520.
- H2O + Serine-glutamine-glycine tripeptide -> L-Glutamate + Glycine + L-Serine in the cytosol. Aminopeptidase, encoded by CLOINNGCF_964251295_18520.
- ATP + Shikimate -> ADP + Shikimate 5-phosphate + H+ in the cytosol. Shikimate kinase, no gene assigned.

Genes: CLOINNGCF_964251295_20250, CLOINNGCF_964251295_18520, CLOINNGCF_964251295_08965, CLOINNGCF_964251295_09000, CLOINNGCF_964251295_08190, CLOINNGCF_964251295_16205